One subsystem of Path2Models BMID000000141300, a genome-scale metabolic model of Cronobacter sakazakii (strain ATCC BAA-894): 6 reactions and 1 gene.
The model assigns no subsystems; reactions are grouped by the KEGG pathway of their KEGG reaction, so a group may be only a fragment of its pathway. Arrows are two-way because the pipeline did not curate directions.

reaction | equation | compartment | EC | gene rule | PMID
4-carboxymethylenebut-2-en-4-olide lactonohydrolase | H2O + trans-dienelactone <-> H(+) + maleylacetate | intracellular | 3.1.1.45 | ESA_03730 | -
4-Carboxymethylenebut-2-en-4-olide lactonohydrolase | H2O + 4-carboxylatomethylenebut-2-en-4-olide <-> H(+) + maleylacetate | intracellular | 3.1.1.45 | ESA_03730 | -
4-carboxymethylenebut-2-en-4-olide lactonohydrolase | H2O + 2,5-dichloro-trans-dienelactone <-> H(+) + 2,5-dichloro-4-oxohex-2-enedioate(2-) | intracellular | 3.1.1.45 | ESA_03730 | -
R05511 | H2O + cis-2-chloro-4-carboxylatomethylenebut-2-en-1,4-olide <-> H(+) + 2-chloromaleylacetate | intracellular | 3.1.1.45 | ESA_03730 | -
Protoanemonin lactonohydrolase | H2O + protoanemonin <-> H(+) + cis-Acetylacrylate | intracellular | 3.1.1.45 | ESA_03730 | -
2,3,5-trichlorodienelactone lactonohydrolase | H2O + 2,3,5-Trichlorodienelactone <-> H(+) + 2,3,5-trichloromaleylacetic acid | intracellular | 3.1.1.45 | ESA_03730 | -

Subsystem: Chlorocyclohexane and chlorobenzene degradation